One subsystem of filtered-Reactions.tbl (DriesClose/Validation-PaRMMoSaHN), a genome-scale metabolic model of an organism or community that the file does not name: 3 reactions and 2 genes.

1. ATP:L-glutamate 5-phosphotransferase, EC 2.7.2.11
   ATP + L-Glutamate ⇌ ADP + L-Glutamyl 5-phosphate  (cytosol)
   Genes: MAHDIM_09070

2. L-glutamate-5-semialdehyde:NADP+ 5-oxidoreductase (phosphorylating), EC 1.2.1.41
   H+ + NADPH + L-Glutamyl 5-phosphate → Phosphate + NADP + L-Glutamate5-semialdehyde  (cytosol)
   Genes: MAHDIM_09065

3. (S)-4-Amino-5-oxopentanoate:NADP+ 5-oxidoreductase, EC 1.2.1.41
   NADPH + L-Glutamyl 1-phosphate → Phosphate + NADP + L-Glutamate1-semialdehyde  (cytosol)
   Genes: MAHDIM_09065

Genes: MAHDIM_09070, MAHDIM_09065

Subsystem: L-Ndelta-acetylornithine biosynthesis